Lactobacillus_SEED_model (zimmmermann-kogadeeva-group/GEMsembler): Exchange and demand reactions
Organism: Lactiplantibacillus plantarum WCFS1
97 reactions.

Boundary reactions, extracellular_0, both ways: H+; Nitrite; L-methionine R-oxide; Pb; Glycine; L-alanylglycine; ala-L-Thr-L; ala-L-glu-L; Salicin; Cd2+; GLUM; D-Fructose; Glycerol-3-phosphate; H2O; L-Glutamate; Na+; Cu2+; L-Leucine; L-Arabinose; D-Mannitol; Cys-Gly; GLCN; NH3; Fe2+; Maltose; Nicotinamide ribonucleotide; Glycerol; Gly-Met; Phosphate; L-Methionine; Choline sulfate; Zn2+; Choline; ala-L-asp-L; D-Glucose; Sucrose; L-Isoleucine; Dulcose; Gly-Phe; D-Serine; L-Serine; Xylose; Ferrichrome; D-Methionine; N-Acetyl-D-glucosamine; Butyro-betaine; Gly-Cys; Ursin; XAN; Gly-Gln; Allantoin; Riboflavin; Sorbitol; D-Alanine; Galactose; L-Malate; 2-Oxoglutarate; Cytosine; Mg; D-Mannose; Thiamin; L-Lactate; L-Lysine; BET; K+; Gly-Tyr; fe3; Mn2+; Co2+; ARSENOBETAINE; L-Methionine S-oxide; Hg2+; Ala-Leu; gly-asp-L; Nitrate; TRHL; D-Ribose; HYXN; crotonobetaine; gly-pro-L; Gly-Leu; BIOT; O2; gly-glu-L; L-Valine; Ala-Gln; Uracil; L-Glutamine; met-L-ala-L; gly-asn-L; Ala-His; CELB; L-Inositol; CO2.

Boundary reactions, cytosol_0, both ways: 4-5-dihydroxy-2-3-pentanedione; glycogen(n-1); Biomass.